One subsystem of AGORA2 Helicobacter pylori N6, a genome-scale metabolic model of Helicobacter pylori N6, version 2.01: 10 reactions and 1 gene.
Reactions are grouped by the subsystem they have in other AGORA2 strains.

1. Cobinamide adenyltransferase, EC 2.5.1.17
   ATP + Cobinamide + proton ⇌ Adenosyl cobinamide + triphosphate(5-)  (cytoplasm)

2. Adenosyl cobinamide kinase, EC 2.7.1.156
   Adenosyl cobinamide + ATP → Adenosyl cobinamide phosphate + ADP + proton  (cytoplasm)

3. Adenosyl cobinamide phosphate guanyltransferase, EC 2.7.1.156
   Adenosyl cobinamide phosphate + GTP + proton → Adenosine-GDP-cobinamide + Diphosphate  (cytoplasm)

4. Adenosylcobalamin 5-phosphate synthase, EC 3.1.3.73
   Adenosine-GDP-cobinamide + N1-(alpha-D-ribosyl)-5,6-dimethylbenzimidazole → Adenosylcobalamin + GMP + proton  (cytoplasm)

5. Oxygen Independent coproporphyrinogen-III oxidase, EC 1.3.99.22
   2 S-Adenosyl-L-methionine + Coproporphyrinogen III → 2 Carbon dioxide + 2 5-Deoxyadenosine + 2 L-methionine + Protoporphyrinogen IX  (cytoplasm)
   Genes: HPN6_RS05410

6. protoporphyrinogen oxidase (anaerobic), EC 1.3.3.4
   3 Fumarate + Protoporphyrinogen IX → Protoporphyrin + 3 Succinate  (cytoplasm)

7. alpha-ribazole 5-phosphate phosphatase, EC 3.1.3.-
   N1-(5-Phospho-alpha-D-ribosyl)-5,6-dimethylbenzimidazole + Water → hydrogenphosphate + N1-(alpha-D-ribosyl)-5,6-dimethylbenzimidazole  (cytoplasm)

8. uroporphyrinogen methyltransferase, EC 2.1.1.107
   2 S-Adenosyl-L-methionine + Uroporphyrinogen III → 2 S-Adenosyl-L-homocysteine + dihydrosirohydrochlorin + proton  (cytoplasm)

9. sirohydrochlorin dehydrogenase (NAD), EC 1.3.1.76, 2.1.1.107
   dihydrosirohydrochlorin + Nicotinamide adenine dinucleotide → proton + Nicotinamide adenine dinucleotide - reduced + sirohydrochlorin  (cytoplasm)

10. sirohydrochlorin ferrochelatase, EC 2.1.1.107, 1.3.1.76, 4.99.1.4
   Fe2+ + sirohydrochlorin → 3 proton + Siroheme  (cytoplasm)

Subsystem: Vitamin B12 metabolism